A KEGG organism pathway
Organism: Atrimonas thermophila (Prokaryotes > Bacteria > Atribacterota > Atrimonas)
Derived from the reference map by orthology, which does not show that the pathway is active here.

Reaction sequence 1 (genes listed for only part of it)
1. IMP => Xanthosine 5'-phosphate. IMP + NAD+ + H2O <=> Xanthosine 5'-phosphate + NADH + H+ (R01130, EC 1.1.1.205). Catalysed by IMP dehydrogenase: M15_08040.
2. Xanthosine 5'-phosphate => GMP. ATP + Xanthosine 5'-phosphate + Ammonia <=> AMP + Diphosphate + GMP (R01230, EC 6.3.5.2). Catalysed by GMP synthase (glutamine-hydrolysing): guaA (M15_08030). Alternatively: ATP + Xanthosine 5'-phosphate + L-Glutamine + H2O <=> AMP + Diphosphate + GMP + L-Glutamate (R01231, EC 6.3.5.2). Catalysed by GMP synthase (glutamine-hydrolysing): guaA.
3. GMP <=> GDP. ATP + GMP <=> ADP + GDP (R00332, EC 2.7.4.8). Catalysed by guanylate kinase: gmk (M15_08670).
4. GDP <=> GTP. Reaction R00330. No gene is listed for this step.

Reaction sequence 2 (genes listed for only part of it)
1. UDP <=> dUDP. dUDP + Thioredoxin disulfide + H2O <=> Thioredoxin + UDP (R02018, EC 1.17.4.1). Catalysed by ribonucleoside-diphosphate reductase alpha chain: M15_09060.
2. dUDP <=> dUTP. Reaction R02331. No gene is listed for this step.
3. dUTP => dUMP. dUTP + H2O <=> dUMP + Diphosphate (R02100, EC 3.6.1.23). Catalysed by dUTP diphosphatase: dut (M15_11110).
4. dUMP => dTMP. 5,10-Methylenetetrahydrofolate + dUMP + NADPH + H+ <=> Tetrahydrofolate + dTMP + NADP+ (R06613, EC 2.1.1.148). Catalysed by thymidylate synthase (FAD): thyX (M15_11760).
5. dTMP => dTDP. ATP + dTMP <=> ADP + dTDP (R02094, EC 2.7.4.9). Catalysed by dTMP kinase: tmk (M15_10020).
6. dTDP <=> dTTP. Reaction R02093. No gene is listed for this step.

Reaction sequence 3 (genes listed for only part of it)
1. AMP => IMP. Reaction R00181. No gene is listed for this step.
2. IMP => Inosine. IMP + H2O <=> Inosine + Orthophosphate (R01126, EC 3.1.3.5). Catalysed by 5'-nucleotidase: M15_08230, M15_18150; 5'/3'-nucleotidase: surE (M15_14740).
3. From the substrate of step 1: AMP => Adenosine. AMP + H2O <=> Adenosine + Orthophosphate (R00183, EC 3.1.3.5). Catalysed by 5'-nucleotidase: M15_08230, M15_18150; 5'/3'-nucleotidase: surE.
4. Adenosine => Inosine. Adenosine + H2O <=> Inosine + Ammonia (R01560, EC 3.5.4.4). Catalysed by purine-nucleoside/S-methyl-5'-thioadenosine phosphorylase / adenosine deaminase: M15_21640.
5. Inosine <=> Hypoxanthine. Inosine + Orthophosphate <=> Hypoxanthine + alpha-D-Ribose 1-phosphate (R01863, EC 2.4.2.1). Catalysed by purine-nucleoside phosphorylase: M15_07200, M15_09860; purine-nucleoside/S-methyl-5'-thioadenosine phosphorylase / adenosine deaminase: M15_21640.
6. Hypoxanthine => Xanthine. Reaction R01768 or R01769. No gene is listed for this step.
7. Xanthine => Urate. Reaction R02103 or R02107. No gene is listed for this step.

Reaction sequence 4 (genes listed for only part of it)
1. IMP => N6-(1,2-Dicarboxyethyl)-AMP. GTP + IMP + L-Aspartate <=> GDP + Orthophosphate + N6-(1,2-Dicarboxyethyl)-AMP (R01135, EC 6.3.4.4). Catalysed by adenylosuccinate synthase: M15_08020.
2. N6-(1,2-Dicarboxyethyl)-AMP => AMP. N6-(1,2-Dicarboxyethyl)-AMP <=> Fumarate + AMP (R01083, EC 4.3.2.2). Catalysed by adenylosuccinate lyase: purB (M15_10100).
3. AMP <=> ADP. ATP + AMP <=> 2 ADP (R00127, EC 2.7.4.3). Catalysed by adenylate kinase: M15_15420.
4. ADP <=> ATP. Reaction R00331. No gene is listed for this step.

Reaction sequence 5 (genes listed for only part of it)
1. UMP <=> UDP. ATP + UMP <=> ADP + UDP (R00158, EC 2.7.4.22). Catalysed by uridylate kinase: pyrH (M15_07370).
2. UDP <=> UTP. Reaction R00156. No gene is listed for this step.
3. UTP => CTP. ATP + UTP + Ammonia <=> ADP + Orthophosphate + CTP (R00571, EC 6.3.4.2). Catalysed by CTP synthase: M15_11820. Alternatively: ATP + UTP + L-Glutamine + H2O <=> ADP + Orthophosphate + CTP + L-Glutamate (R00573, EC 6.3.4.2). Catalysed by CTP synthase: M15_11820.
4. CTP <=> CDP. Reaction R00570. No gene is listed for this step.

Reaction sequence 6 (genes listed for only part of it)
1. GMP => Guanosine. GMP + H2O <=> Guanosine + Orthophosphate (R01227, EC 3.1.3.5). Catalysed by 5'-nucleotidase: M15_08230, M15_18150; 5'/3'-nucleotidase: surE.
2. Guanosine <=> Guanine. Guanosine + Orthophosphate <=> Guanine + alpha-D-Ribose 1-phosphate (R02147, EC 2.4.2.1). Catalysed by purine-nucleoside phosphorylase: M15_07200, M15_09860; purine-nucleoside/S-methyl-5'-thioadenosine phosphorylase / adenosine deaminase: M15_21640.
3. Guanine => Xanthine. Reaction R01676. No gene is listed for this step.
4. Xanthine => Urate. Reaction R02103 or R02107. No gene is listed for this step.

Further reactions
ADP => dADP. dADP + Thioredoxin disulfide + H2O <=> Thioredoxin + ADP (R02017, EC 1.17.4.1). Catalysed by ribonucleoside-diphosphate reductase alpha chain: M15_09060.
GDP => dGDP. dGDP + Thioredoxin disulfide + H2O <=> GDP + Thioredoxin (R02019, EC 1.17.4.1). Catalysed by ribonucleoside-diphosphate reductase alpha chain: M15_09060.
CDP => dCDP. dCDP + Thioredoxin disulfide + H2O <=> Thioredoxin + CDP (R02024, EC 1.17.4.1). Catalysed by ribonucleoside-diphosphate reductase alpha chain: M15_09060.
Adenine <=> AMP. AMP + Diphosphate <=> Adenine + 5-Phospho-alpha-D-ribose 1-diphosphate (R00190, EC 2.4.2.7). Catalysed by adenine phosphoribosyltransferase: M15_15170.
Hypoxanthine => IMP. IMP + Diphosphate <=> Hypoxanthine + 5-Phospho-alpha-D-ribose 1-diphosphate (R01132, EC 2.4.2.8). Catalysed by hypoxanthine phosphoribosyltransferase: hpt_1 (M15_09090), hpt_2 (M15_17690).
dGTP => Deoxyguanosine. dGTP + H2O <=> Deoxyguanosine + Triphosphate (R01856, EC 3.1.5.1). Catalysed by dGTPase: M15_09420.
dGMP => Deoxyguanosine. dGMP + H2O <=> Deoxyguanosine + Orthophosphate (R01968, EC 3.1.3.5). Catalysed by 5'-nucleotidase: M15_08230, M15_18150; 5'/3'-nucleotidase: surE.
Deoxyguanosine <=> Guanine. Deoxyguanosine + Orthophosphate <=> Guanine + 2-Deoxy-D-ribose 1-phosphate (R01969, EC 2.4.2.1). Catalysed by purine-nucleoside phosphorylase: M15_07200, M15_09860.
Guanine => GMP. GMP + Diphosphate <=> Guanine + 5-Phospho-alpha-D-ribose 1-diphosphate (R01229, EC 2.4.2.8). Catalysed by hypoxanthine phosphoribosyltransferase: hpt_1, hpt_2.
dGMP <=> dGDP. ATP + dGMP <=> ADP + dGDP (R02090, EC 2.7.4.8). Catalysed by guanylate kinase: gmk.
UMP => Uridine. UMP + H2O <=> Uridine + Orthophosphate (R00963, EC 3.1.3.5). Catalysed by 5'-nucleotidase: M15_08230, M15_18150; 5'/3'-nucleotidase: surE.
Uridine => UMP. ATP + Uridine <=> ADP + UMP (R00964, EC 2.7.1.48). Catalysed by uridine kinase: M15_03050.
Uridine => UMP. GTP + Uridine <=> GDP + UMP (R00968, EC 2.7.1.48). Catalysed by uridine kinase: M15_03050.
Uridine <=> Uracil. Uridine + Orthophosphate <=> Uracil + alpha-D-Ribose 1-phosphate (R01876, EC 2.4.2.3). Catalysed by uridine phosphorylase: udp (M15_03060).
CMP => Cytidine. CMP + H2O <=> Cytidine + Orthophosphate (R00511, EC 3.1.3.5). Catalysed by 5'-nucleotidase: M15_08230, M15_18150; 5'/3'-nucleotidase: surE.
Cytidine => CMP. ATP + Cytidine <=> ADP + CMP (R00513, EC 2.7.1.48). Catalysed by uridine kinase: M15_03050.
CMP <=> CDP. ATP + CMP <=> ADP + CDP (R00512, EC 2.7.4.25). Catalysed by CMP/dCMP kinase: cmk (M15_07290).
Cytidine => CMP. GTP + Cytidine <=> GDP + CMP (R00517, EC 2.7.1.48). Catalysed by uridine kinase: M15_03050.
dCMP => dUMP. dCMP + H2O <=> dUMP + Ammonia (R01663, EC 3.5.4.12). Catalysed by dCMP deaminase: M15_11710.
dUMP => dUDP. ATP + dUMP <=> ADP + dUDP (R02098, EC 2.7.4.9). Catalysed by dTMP kinase: tmk.
dUMP => Deoxyuridine. dUMP + H2O <=> Deoxyuridine + Orthophosphate (R02102, EC 3.1.3.5). Catalysed by 5'-nucleotidase: M15_08230, M15_18150; 5'/3'-nucleotidase: surE.
dCMP => Deoxycytidine. dCMP + H2O <=> Deoxycytidine + Orthophosphate (R01664, EC 3.1.3.5). Catalysed by 5'-nucleotidase: M15_08230, M15_18150; 5'/3'-nucleotidase: surE.
dCMP <=> dCDP. ATP + dCMP <=> ADP + dCDP (R01665, EC 2.7.4.25). Catalysed by CMP/dCMP kinase: cmk.
dTMP => Thymidine. dTMP + H2O <=> Thymidine + Orthophosphate (R01569, EC 3.1.3.5). Catalysed by 5'-nucleotidase: M15_08230, M15_18150; 5'/3'-nucleotidase: surE.
dTTP => dTMP. dTTP + H2O <=> dTMP + Diphosphate (R11323, EC 3.6.1.9). Catalysed by nucleoside triphosphate diphosphatase: mazG (M15_21300).
Adenosine <=> Adenine. Adenosine + Orthophosphate <=> Adenine + alpha-D-Ribose 1-phosphate (R01561, EC 2.4.2.1). Catalysed by purine-nucleoside phosphorylase: M15_07200, M15_09860; purine-nucleoside/S-methyl-5'-thioadenosine phosphorylase / adenosine deaminase: M15_21640.
Xanthine => Xanthosine 5'-phosphate. Xanthosine 5'-phosphate + Diphosphate <=> Xanthine + 5-Phospho-alpha-D-ribose 1-diphosphate (R02142, EC 2.4.2.8). Catalysed by hypoxanthine phosphoribosyltransferase: hpt_1, hpt_2.
Xanthosine 5'-phosphate => Xanthosine. Xanthosine 5'-phosphate + H2O <=> Xanthosine + Orthophosphate (R02719, EC 3.1.3.5). Catalysed by 5'-nucleotidase: M15_08230, M15_18150; 5'/3'-nucleotidase: surE.
Xanthosine <=> Xanthine. Xanthosine + Orthophosphate <=> Xanthine + alpha-D-Ribose 1-phosphate (R02297, EC 2.4.2.1). Catalysed by purine-nucleoside phosphorylase: M15_07200, M15_09860.
ATP => ADP. ATP + H2O <=> ADP + Orthophosphate (R00086, EC 3.6.1.15). Catalysed by nucleoside-triphosphatase: M15_13260.
ATP => AMP. ATP + H2O <=> AMP + Diphosphate (R00087, EC 3.6.1.9). Catalysed by nucleoside triphosphate diphosphatase: mazG.
ATP => dATP. ATP + Formate <=> dATP + CO2 + H2O (R11634, EC 1.1.98.6). Catalysed by ribonucleoside-triphosphate reductase (formate): M15_02520.
GTP => GMP. GTP + H2O <=> GMP + Diphosphate (R00426, EC 3.6.1.9). Catalysed by nucleoside triphosphate diphosphatase: mazG.
GTP => dGTP. GTP + Formate <=> dGTP + CO2 + H2O (R11633, EC 1.1.98.6). Catalysed by ribonucleoside-triphosphate reductase (formate): M15_02520.
UTP => UMP. UTP + H2O <=> UMP + Diphosphate (R00662, EC 3.6.1.9). Catalysed by nucleoside triphosphate diphosphatase: mazG.
UTP => dUTP. UTP + Formate <=> dUTP + CO2 + H2O (R11635, EC 1.1.98.6). Catalysed by ribonucleoside-triphosphate reductase (formate): M15_02520.
CTP => CMP. CTP + H2O <=> CMP + Diphosphate (R00515, EC 3.6.1.9). Catalysed by nucleoside triphosphate diphosphatase: mazG.
CTP => dCTP. CTP + Formate <=> dCTP + CO2 + H2O (R11636, EC 1.1.98.6). Catalysed by ribonucleoside-triphosphate reductase (formate): M15_02520.
XTP => Xanthosine 5'-phosphate. XTP + H2O <=> Xanthosine 5'-phosphate + Diphosphate (R02720, EC 3.6.1.66). Catalysed by XTP/dITP diphosphohydrolase: M15_22120.
dITP => 2'-Deoxyinosine 5'-phosphate. dITP + H2O <=> 2'-Deoxyinosine 5'-phosphate + Diphosphate (R03531, EC 3.6.1.66). Catalysed by XTP/dITP diphosphohydrolase: M15_22120.
2'-Deoxyinosine 5'-phosphate => Deoxyinosine. 2'-Deoxyinosine 5'-phosphate + H2O <=> Deoxyinosine + Orthophosphate (R12958, EC 3.1.3.5). Catalysed by 5'-nucleotidase: M15_08230, M15_18150; 5'/3'-nucleotidase: surE.
Deoxyinosine <=> Hypoxanthine. Deoxyinosine + Orthophosphate <=> Hypoxanthine + 2-Deoxy-D-ribose 1-phosphate (R02748, EC 2.4.2.1). Catalysed by purine-nucleoside phosphorylase: M15_07200, M15_09860.
dAMP <=> dADP. ATP + dAMP <=> ADP + dADP (R01547, EC 2.7.4.3). Catalysed by adenylate kinase: M15_15420.
dAMP => Deoxyadenosine. dAMP + H2O <=> Deoxyadenosine + Orthophosphate (R02088, EC 3.1.3.5). Catalysed by 5'-nucleotidase: M15_08230, M15_18150; 5'/3'-nucleotidase: surE.
Deoxyadenosine <=> Adenine. Deoxyadenosine + Orthophosphate <=> Adenine + 2-Deoxy-D-ribose 1-phosphate (R02557, EC 2.4.2.1). Catalysed by purine-nucleoside phosphorylase: M15_07200, M15_09860.

Name of this pathway: Nucleotide metabolism - Atrimonas thermophila
KEGG pathway atho01232
Class: Pathway map
